seed:Folate Biosynthesis/Folate to Tetrahydrofolate in Escherichia coli K-12
Subsystem of Escherichia coli str. K-12 substr. MG1655 merged with RP_model_1_1 (brsynth/rptools), a genome-scale metabolic model of Escherichia coli K-12. It holds 14 reactions and 12 genes.
The model file names no subsystems; reactions are grouped by the subsystem or pathway that their identifiers have in BiGG, VMH, KEGG or MetaCyc, so a group may be only a fragment of its pathway.

reaction | equation | compartment | EC | gene rule | PMID
R19CADD3A | H2O + dGTP => H(+) + diphosphate + dGMP | cytoplasm | 3.6.1.-, 3.6.1.19, 3.6.1.9 | MAZG_ECOLI or MUTT_ECOLI | -
R2E73F0DF | H2O + 7,8-dihydroneopterin 3'-triphosphate => H(+) + diphosphate + 7,8-dihydroneopterin 3'-phosphate | cytoplasm | 3.6.1.67 | MUTT_ECOLI or NUDB_ECOLI | -
R886517A4 | 7,8-dihydroneopterin 3'-phosphate + H2O => 7,8-dihydroneopterin + phosphate | cytoplasm | 3.6.1.- | - | -
R74A44969 | 7,8-dihydroneopterin => glycolaldehyde + 6-hydroxymethyl-7,8-dihydropterin | cytoplasm | 4.1.2.25 | FOLB_ECOLI | -
R562E14E9 | H2O + dUTP => H(+) + diphosphate + dUMP | cytoplasm | 3.6.1.-, 3.6.1.23, 3.6.1.9 | DUT_ECOLI or NUDI_ECOLI | -
R782807B6 | UTP + H2O => H(+) + diphosphate + UMP | cytoplasm | 3.6.1.8, 3.6.1.9 | MAZG_ECOLI | -
R96290CDA | H(+) + (6S)-10-formyltetrahydrofolate <=> H2O + 5,10-methenyltetrahydrofolate | cytoplasm | 1.5.1.15, 3.5.4.9 | FOLD_ECOLI | -
RA86CA648 | H2O + ITP => H(+) + diphosphate + IMP | cytoplasm | 3.6.1.-, 3.6.1.8, 3.6.1.9 | IXTPA_ECOLI | -
RB9DD83E1 | XTP + H2O => H(+) + diphosphate + XMP | cytoplasm | 3.6.1.-, 3.6.1.66 | IXTPA_ECOLI | -
RC6190B04 | H2O + GTP => H(+) + diphosphate + GMP | cytoplasm | 3.6.1.-, 3.6.1.8, 3.6.1.9 | MAZG_ECOLI or MUTT_ECOLI | -
RD4EBE14B | dITP + H2O => H(+) + diphosphate + dIMP | cytoplasm | 3.6.1.-, 3.6.1.66 | IXTPA_ECOLI | -
RF4F5126C | chorismate + L-glutamine => 4-amino-4-deoxychorismate(1-) + L-glutamate | cytoplasm | 2.6.1.85 | PABA_ECOLI and PABB_ECOLI | -
R6933A465 | 4-amino-4-deoxychorismate(1-) => H(+) + pyruvate + 4-aminobenzoate | cytoplasm | 4.1.3.38 | PABC_ECOLI | -
R35802150 | ATP + L-glutamate + Dihydropteroate => 2 H(+) + 7,8-dihydrofolate + ADP + phosphate | cytoplasm | 6.3.2.12, 6.3.2.17 | FOLC_ECOLI | -

Genes: MAZG_ECOLI, MUTT_ECOLI, NUDB_ECOLI, FOLC_ECOLI, DUT_ECOLI, NUDI_ECOLI, PABC_ECOLI, FOLB_ECOLI, FOLD_ECOLI, IXTPA_ECOLI, PABA_ECOLI, PABB_ECOLI